2-oxoglutarate decarboxylation to succinyl-CoA in Chlamydomonas reinhardtii
Subsystem of PlantSEED_Cre_mdl_imported_SEED_model (Fxe/biomodels), a genome-scale metabolic model of Chlamydomonas reinhardtii. It holds 3 reactions and 12 genes.
The model file names no subsystems; reactions are grouped by the subsystem or pathway that their identifiers have in BiGG, VMH, KEGG or MetaCyc, so a group may be only a fragment of its pathway.

1. alpha ketoglutarate dehydrogenase m0 (rxn17746_m0), EC 1.2.4.2
   CO2 + Oxo-glutarate-dehydro-suc-DH-lipoyl → Oxo-glutarate-dehydrogenase-lipoyl + 2-Oxoglutarate + 2 H+  (mitochondria_0)
   Genes: Cre12.g537200.t1.2_CDS or Cre12.g537200.t1.2

2. RXN-7716 (rxn24411_m0), EC 1.8.1.4
   NAD + Oxo-glutarate-dehydrogenase-DH-lipoyl ⇌ Oxo-glutarate-dehydrogenase-lipoyl + H+ + NADH  (mitochondria_0)
   Genes: Cre18.g749847.t1.1 or Cre18.g749847.t2.1 or Cre18.g749847.t1.1_CDS or Cre18.g749847.t2.1_CDS

3. dihydrolipoyllysine residue succinyltransferase m0 (rxn25982_m0), EC 2.3.1.61
   Oxo-glutarate-dehydro-suc-DH-lipoyl + CoA → H+ + Succinyl-CoA + Oxo-glutarate-dehydrogenase-DH-lipoyl  (mitochondria_0)
   Genes: Cre03.g185600.t1.1 or Cre07.g343433.t1.1_CDS or Cre03.g185600.t1.1_CDS or Cre07.g343700.t1.2_CDS or Cre07.g343700.t1.2 or Cre07.g343433.t1.1